GLYCOLYSIS/GLUCONEOGENESIS in an organism or community that the file does not name
Subsystem of reduced_model_S26 (LewisLabUCSD/iCHO3K), a genome-scale metabolic model of an organism or community that the file does not name. It holds 40 reactions and 85 genes.

- NAD+ + ethanol → H+ + NADH + acetaldehyde in the cytosol. alcohol dehydrogenase, reversible rxn (ethanol -> acetaldehyde), encoded by LOC100756617 or Adh7 or LOC100760081 or LOC100767061 or LOC100767633 or Adh5 or LOC100773005 or LOC100766767.
- h2o + NAD+ + acetaldehyde → 2 H+ + NADH + acetate in the cytosol. aldehyde dehydrogenase (acetaldehyde, NAD) (EC 1.2.1.3, 1.2.1.5), encoded by LOC100755596 or LOC100757371 or Aldh3b2 or Aldh7a1 or LOC100757658 or Aldh9a1 or LOC100756470 or LOC100761706 or Aldh1a2 or Aldh1a3 or LOC100768367 or LOC100768654 or Aldh16a1.
- atp c10h12n5o13p3 + acetate + CoA → amp c10h12n5o7p + diphosphate + acetyl-coa in the cytosol. acetyl-CoA synthetase (EC 6.2.1.1), encoded by Acss2.
- h2o + NADP+ + acetaldehyde → 2 H+ + acetate + NADPH in the cytosol. aldehyde dehydrogenase (acetaldehyde, NADP) (EC 1.2.1.-, 1.2.1.4, 1.2.1.5), encoded by Aldh1a2 or LOC100757371 or Aldh3b2 or LOC100756470 or Aldh16a1.
- h2o + NAD+ + acetaldehyde → 2 H+ + NADH + acetate in the mitochondrion. aldehyde dehydrogenase (acetylaldehyde, NAD), mitochondrial (EC 1.2.1.3, 1.2.1.5), encoded by Aldh1b1 or Aldh2.
- hydrogen peroxide + ethanol → 2 h2o + acetaldehyde in the peroxisome. catalase A, peroxisomal (ethanol) (EC 1.11.1.6), encoded by Cat.
- atp c10h12n5o13p3 + d-glucose → H+ + adp c10h12n5o10p2 + d-glucose 6-phosphate in the cytosol. hexokinase (D-glucose:ATP) (EC 2.7.1.1, 2.7.1.2), encoded by Gck or Hk1 or Hk2 or Hk3 or Hkdc1.
- beta-d-glucose-6-phosphate ⇌ d-glucose 6-phosphate in the cytosol. Alpha-D-Glucose 6-Phosphate Ketol-Isomerase, encoded by Gpi.
- d-glucose 6-phosphate ⇌ d-fructose 6-phosphate in the cytosol. glucose-6-phosphate isomerase (EC 5.3.1.9), encoded by Gpi.
- beta-d-glucose-6-phosphate ⇌ d-fructose 6-phosphate in the cytosol. Beta-D-Glucose 6-Phosphate Ketol-Isomerase, encoded by Gpi.
- atp c10h12n5o13p3 + d-fructose 6-phosphate → H+ + adp c10h12n5o10p2 + d-fructose 1,6-bisphosphate in the cytosol. phosphofructokinase (EC 2.7.1.11), encoded by Pfkp or Pfkl or Pfkm or (Pfkp and Pfkl) or (Pfkp and Pfkm) or (Pfkm and Pfkl).
- d-fructose 1,6-bisphosphate ⇌ dihydroxyacetone phosphate + glyceraldehyde 3-phosphate in the cytosol. fructose-bisphosphate aldolase (EC 4.1.2.13), encoded by Aldoa or Aldoc or Aldob or LOC100753853.
- dihydroxyacetone phosphate ⇌ glyceraldehyde 3-phosphate in the cytosol. triose-phosphate isomerase (EC 5.3.1.1), encoded by Tpi1.
- NAD+ + phosphate + glyceraldehyde 3-phosphate ⇌ H+ + NADH + 3-phospho-d-glyceroyl phosphate in the cytosol. glyceraldehyde-3-phosphate dehydrogenase (EC 1.2.1.12, 1.2.1.59), encoded by Gapdh or Gapdhs or LOC100759100.
- h2o + 3-phospho-d-glyceroyl phosphate → H+ + phosphate + 3-phospho-d-glycerate in the cytosol. acylphosphatase (EC 3.6.1.7), encoded by Acyp2 or Acyp1.
- atp c10h12n5o13p3 + 3-phospho-d-glycerate ⇌ adp c10h12n5o10p2 + 3-phospho-d-glyceroyl phosphate in the cytosol. phosphoglycerate kinase (EC 2.7.2.3), encoded by Pgk1 or Pgk2 or LOC113836728.
- 3-phospho-d-glyceroyl phosphate ⇌ H+ + 2 3 disphospho d glycerate c3h3o10p2 in the cytosol. Diphosphoglyceromutase (EC 5.4.2.4), encoded by Pgam1 or LOC100770062 or Pgam2 or Bpgm.
- h2o + 2 3 disphospho d glycerate c3h3o10p2 → phosphate + d-glycerate 2-phosphate in the cytosol. 2,3-bisphosphoglycerate 3-phosphatase, encoded by Minpp1.
- d-glycerate 2-phosphate ⇌ h2o + phosphoenolpyruvate in the cytosol. enolase (EC 4.2.1.11), encoded by LOC100750346 or Eno3 or LOC100752856 or Eno2 or LOC100766078 or Eno4 or LOC113830659.
- H+ + adp c10h12n5o10p2 + phosphoenolpyruvate → atp c10h12n5o13p3 + pyruvate in the cytosol. pyruvate kinase (EC 2.7.1.40), encoded by Pklr or Pkm or LOC100774420.
- NAD+ + (s)-lactate ⇌ H+ + NADH + pyruvate in the cytosol. L-lactate dehydrogenase (EC 1.1.1.27), encoded by Ldha or LOC100751672 or Ldhb or LOC100770821 or LOC100764142.
- H+ + gdp c10h12n5o11p2 + phosphoenolpyruvate → pyruvate + gtp c10h12n5o14p3 in the cytosol. GTP:pyruvate O2-phosphotransferase Purine metabolism EC:2.7.1.40, encoded by Pklr or Pkm or LOC100774420.
- H+ + phosphoenolpyruvate + cdp c9h12n3o11p2 → pyruvate + ctp c9h12n3o14p3 in the cytosol. CTP:pyruvate O2-phosphotransferase EC:2.7.1.40, encoded by Pklr or Pkm or LOC100774420.
- H+ + udp c9h11n2o12p2 + phosphoenolpyruvate → pyruvate + Uridine 5'-triphosphate in the cytosol. Pyruvate kinase(2), encoded by Pklr or Pkm or LOC100774420.
- H+ + phosphoenolpyruvate + dadp c10h12n5o9p2 → pyruvate + datp c10h12n5o12p3 in the cytosol. Pyruvate kinase (dATP) (EC 2.7.1.40), encoded by Pklr or Pkm or LOC100774420.
- d-glucose + datp c10h12n5o12p3 → H+ + d-glucose 6-phosphate + dadp c10h12n5o9p2 in the cytosol. Glycolysis / Glyconeogenesis EC:2.7.1.1 (EC 2.7.1.2), encoded by Gck or Hk1 or Hk2 or Hk3 or Hkdc1.
- d-glucose 1-phosphate ⇌ d-glucose 6-phosphate in the cytosol. phosphoglucomutase (EC 5.4.2.2, 5.4.2.5, 5.4.2.8), encoded by Pgm1 or Pgm2 or Pgm5.
- H+ + phosphoenolpyruvate + dgdp c10h12n5o10p2 → pyruvate + dgtp c10h12n5o13p3 in the cytosol. Pyruvate kinase (dGTP), encoded by Pklr or Pkm or LOC100774420.
- d-glycerate 2-phosphate ⇌ 3-phospho-d-glycerate in the cytosol. phosphoglycerate mutase (EC 5.4.2.1, 5.4.2.11, 5.4.2.12), encoded by Pgam1 or LOC100770062 or Pgam2 or Bpgm.
- h2o + 2 3 disphospho d glycerate c3h3o10p2 → phosphate + 3-phospho-d-glycerate in the cytosol. Diphosphoglycerate phosphatase, encoded by Pgam1 or LOC100770062 or Pgam2 or Bpgm.
- pyruvate + CoA + NAD+ → acetyl-coa + NADH + co2 in the mitochondrion. Pyruvate dehydrogenase (EC 1.2.1, 1.2.1.51, 1.2.4.1), encoded by Dlat and (Dld or LOC113833384) and Pdhx and (Pdha1 or LOC100772790) and Pdhb.
- NAD+ + (s)-lactate ⇌ pyruvate + H+ + NADH in the peroxisome. (S)-Lactate:NAD+ oxidoreductase Glycolysis / Gluconeogenesis / Pyruvate metabolism EC:1.1.1.27, encoded by Ldha or Ldhb or LOC100770821 or LOC100764142.
- NAD+ + glycerol 3-phosphate ⇌ H+ + NADH + dihydroxyacetone phosphate in the peroxisome. glycerol-3-phosphate dehydrogenase (NAD), peroxisome (EC 1.1.1.8, 1.1.1.94), encoded by Gpd1 or LOC100768514 or Gpd1l.
- d-glucose + itp c10h11n4o14p3 → H+ + d-glucose 6-phosphate + idp c10h11n4o11p2 in the cytosol. Glycolysis / Glyconeogenesis EC:2.7.1.1, encoded by Gck or Hk1 or Hk2 or Hk3 or Hkdc1.
- d-glucose ⇌ beta-d-glucose in the cytosol. D-Glucose 1-Epimerase, encoded by Galm.
- atp c10h12n5o13p3 + beta-d-glucose → H+ + adp c10h12n5o10p2 + beta-d-glucose-6-phosphate in the cytosol. Hexokinase (Beta D-glucose:ATP), encoded by Gck or Hk1 or Hk2 or Hk3 or Hkdc1.
- adp c10h12n5o10p2 + beta-d-glucose → amp c10h12n5o7p + H+ + beta-d-glucose-6-phosphate in the cytosol. ADP:D-Glucose 6-Phosphotransferase, encoded by Adpgk.
- adp c10h12n5o10p2 + d-glucose → H+ + amp c10h12n5o7p + d-glucose 6-phosphate in the endoplasmic reticulum. ADP-dependent glucokinase, encoded by Adpgk.
- h2o + d-glucose 6-phosphate → d-glucose + phosphate in the endoplasmic reticulum. glucose-6-phosphate phosphatase, edoplasmic reticular (EC 3.1.3.58, 3.1.3.9), encoded by G6pc2 or G6pc1 or G6pc3.
- H+ + d-glucose + carbamoyl phosphate → co2 + d-glucose 6-phosphate + ammonium in the endoplasmic reticulum. Carbamoyl phosphate phosphotransferase, endoplasmic reticulum, encoded by G6pc1 or G6pc2 or G6pc3.